4 hydroxyphenylacetate catabolism in an organism or community that the file does not name
Subsystem of F3R08 (sirno/niche_expansion_data), a genome-scale metabolic model of an organism or community that the file does not name. It holds 6 reactions and 1 gene.
The model file names no subsystems; reactions are grouped by the subsystem or pathway that their identifiers have in BiGG, VMH, KEGG or MetaCyc, so a group may be only a fragment of its pathway.

1. 3 4 dihydroxyphenylacetate 2 3 dioxygenase (DHPDO), EC 1.13.11.15
   O2 + 3-4-Dihydroxyphenylacetate -> H+ + 2-Hydroxy-5-carboxymethylmuconate-Semialdehyde  (cytosol)

2. 4 carboxy 2 hydroxymuconate 6 semialdehyde dehydrogenase (CMCMSAD), EC 1.2.1.60
   H2O + NAD+ + 2-Hydroxy-5-carboxymethylmuconate-Semialdehyde -> 2 H+ + NADH + 5-Carboxymethyl-2-hydroxymuconate  (cytosol)

3. 5 carboxymethyl 2 hydroxymuconate delta isomerase (CMHMI), EC 5.3.3.10
   5-Carboxymethyl-2-hydroxymuconate -> 5-Carboxy-2-oxohept-3-enedioate  (cytosol)

4. 5 carboxy 2 oxohept 3 enedioate decarboxylation (OPTCCL)
   H+ + 5-Carboxy-2-oxohept-3-enedioate -> CO2 + 2-Hydroxyhepta-2-4-dienedioate  (cytosol)
   Genes: SEED_fig_6666666_304738_peg_2359

5. 2hh24dd hydratase (2HH24DDH)
   H2O + 2-Hydroxyhepta-2-4-dienedioate -> 4-Hydroxy-2-ketopimelate  (cytosol)

6. 4h2kpi Lyase (4H2KPILY), EC 4.1.2.52
   4-Hydroxy-2-ketopimelate -> Pyruvate + Succinic semialdehyde  (cytosol)